# Metabolic pathways - Arthrobacter oryzae (part 8 of 8)
KEGG pathway aod01100
Organism: Arthrobacter oryzae (Prokaryotes > Bacteria > Actinomycetota > Arthrobacter)
Projected from a reference pathway through KEGG orthologs, so not all of it need apply to this organism.

[Further reactions]
- 4-Hydroxy-2-oxoglutarate <=> Glyoxylate. 4-Hydroxy-2-oxoglutarate <=> Pyruvate + Glyoxylate (R00470, EC 4.1.3.42). Catalysed by 2-dehydro-3-deoxyphosphogluconate aldolase / (4S)-4-hydroxy-2-oxoglutarate aldolase: eda.
- ITP <=> IMP. ITP + H2O <=> IMP + Diphosphate (R00720, EC 3.6.1.66). Catalysed by XTP/dITP diphosphohydrolase: rdgB.
- ITP <=> IDP. ATP + IDP <=> ADP + ITP (R00722, EC 2.7.4.6). Catalysed by nucleoside-diphosphate kinase: ndk.
- Ethanol <=> Acetaldehyde. Ethanol + NADP+ <=> Acetaldehyde + NADPH + H+ (R00746, EC 1.1.1.2). Catalysed by alcohol dehydrogenase (NADP+): Q8Z05_09355, Q8Z05_21400.
- Ethanol <=> Acetaldehyde. Ethanol + NAD+ <=> Acetaldehyde + NADH + H+ (R00754, EC 1.1.1.1). Catalysed by alcohol dehydrogenase, propanol-preferring: adhP, Q8Z05_09790.
- Mannitol <=> D-Fructose. Mannitol + NAD+ <=> D-Fructose + NADH + H+ (R00868, EC 1.1.1.67). Catalysed by mannitol 2-dehydrogenase: Q8Z05_04805.
- D-Sorbitol <=> D-Fructose. D-Sorbitol + NAD+ <=> D-Fructose + NADH + H+ (R00875, EC 1.1.1.14). Catalysed by L-iditol 2-dehydrogenase: Q8Z05_04815, Q8Z05_16510.
- Dolichyl phosphate D-mannose <=> GDP-mannose + Dolichyl phosphate. GDP-mannose + Dolichyl phosphate <=> GDP + Dolichyl phosphate D-mannose (R01009, EC 2.4.1.83). Catalysed by dolichol-phosphate mannosyltransferase: Q8Z05_19005, Q8Z05_19545.
- D-Ribose <=> D-Ribose 5-phosphate. ATP + D-Ribose <=> ADP + D-Ribose 5-phosphate (R01051, EC 2.7.1.15). Catalysed by ribokinase: Q8Z05_04990, Q8Z05_08450.
- O-Acetyl-L-homoserine <=> L-Homocysteine. O-Acetyl-L-homoserine + Hydrogen sulfide <=> L-Homocysteine + Acetate (R01287, EC 2.5.1.49). Catalysed by O-acetylhomoserine (thiol)-lyase: Q8Z05_10650, Q8Z05_14425.
- 5-Methylcytosine <=> Thymine. 5-Methylcytosine + H2O <=> Thymine + Ammonia (R01411, EC 3.5.4.1). Catalysed by cytosine/creatinine deaminase: Q8Z05_12440.
- D-Xylose <=> D-Xylulose (R01432, EC 5.3.1.5). Catalysed by xylose isomerase: Q8Z05_04995, xylA.
- D-Xylose <=> Xylitol. Xylitol + Oxygen <=> D-Xylose + Hydrogen peroxide (R07152, EC 1.1.3.41). Catalysed by alditol oxidase: Q8Z05_07180.
- Deoxycytidine <=> dCMP. dCMP + H2O <=> Deoxycytidine + Orthophosphate (R01664, EC 3.1.3.5). Catalysed by 5'-nucleotidase: Q8Z05_11365; 5'-nucleotidase: Q8Z05_10570.
- Pyridoxal <=> Pyridoxamine. Pyridoxamine + H2O + Oxygen <=> Pyridoxal + Ammonia + Hydrogen peroxide (R01710, EC 1.4.3.5). Catalysed by pyridoxamine 5'-phosphate oxidase: Q8Z05_15290.
- Pyridoxal <=> Pyridoxine. Pyridoxine + Oxygen <=> Pyridoxal + Hydrogen peroxide (R01711, EC 1.4.3.5). Catalysed by pyridoxamine 5'-phosphate oxidase: Q8Z05_15290.
- (R)-S-Lactoylglutathione <=> (R)-Lactate. (R)-S-Lactoylglutathione + H2O <=> Glutathione + (R)-Lactate (R01736, EC 3.1.2.6). Catalysed by hydroxyacylglutathione hydrolase: Q8Z05_06230, Q8Z05_08595.
- O-Acetyl-L-homoserine <=> L-Homoserine. Acetyl-CoA + L-Homoserine <=> CoA + O-Acetyl-L-homoserine (R01776, EC 2.3.1.31). Catalysed by homoserine O-acetyltransferase/O-succinyltransferase: Q8Z05_14430.
- Quinate <=> 3-Dehydroquinate. Quinate + NAD+ <=> 3-Dehydroquinate + NADH + H+ (R01872, EC 1.1.1.24). Catalysed by quinate/shikimate dehydrogenase (NAD+): Q8Z05_07475.
- O-Acetyl-L-homoserine <=> L-Homocysteine. O-Acetyl-L-homoserine + Thiosulfate + Thioredoxin + H+ <=> L-Homocysteine + Sulfite + Thioredoxin disulfide + Acetate (R02026). Catalysed by cystathionine gamma-synthase: Q8Z05_02195, Q8Z05_11520; O-acetylhomoserine (thiol)-lyase: Q8Z05_10650, Q8Z05_14425.
- Imidazole-4-acetaldehyde <=> Imidazole-4-acetate. Imidazole-4-acetaldehyde + NAD+ + H2O <=> Imidazole-4-acetate + NADH + H+ (R04065, EC 1.2.1.3). Catalysed by aldehyde dehydrogenase (NAD+): Q8Z05_04880, Q8Z05_17815, Q8Z05_19955.
- Mannitol <=> D-Mannitol 1-phosphate. D-Mannitol 1-phosphate + H2O <=> Mannitol + Orthophosphate (R02167, EC 3.1.3.22). Catalysed by mannitol-1-/sugar-/sorbitol-6-phosphatase: Q8Z05_11220.
- D-Mannitol 1-phosphate <=> D-Fructose 6-phosphate. D-Mannitol 1-phosphate + NAD+ <=> D-Fructose 6-phosphate + NADH + H+ (R00758, EC 1.1.1.17). Catalysed by mannitol-1-phosphate 5-dehydrogenase: Q8Z05_07145.
- Nicotinamide-beta-riboside <=> Nicotinamide. Nicotinamide-beta-riboside + Orthophosphate <=> Nicotinamide + alpha-D-Ribose 1-phosphate (R02294, EC 2.4.2.1). Catalysed by purine-nucleoside phosphorylase: Q8Z05_14155.
- Nicotinamide-beta-riboside <=> Nicotinamide D-ribonucleotide. Nicotinamide D-ribonucleotide + H2O <=> Nicotinamide-beta-riboside + Orthophosphate (R02323, EC 3.1.3.5). Catalysed by 5'-nucleotidase: Q8Z05_11365; 5'-nucleotidase: Q8Z05_10570.
- Nicotinamide D-ribonucleotide <=> NAD+. NAD+ + H2O <=> AMP + Nicotinamide D-ribonucleotide (R00103, EC 3.6.1.22). Catalysed by NAD+ diphosphatase: nudC.
- Nicotinamide D-ribonucleotide <=> NAD+. ATP + Nicotinamide D-ribonucleotide <=> Diphosphate + NAD+ (R00137, EC 2.7.7.18). Catalysed by nicotinate-nucleotide adenylyltransferase: nadD.
- Nicotinamide D-ribonucleotide <=> Nicotinate D-ribonucleotide. Nicotinamide D-ribonucleotide + H2O <=> Nicotinate D-ribonucleotide + Ammonia (R02322, EC 3.5.1.42). Catalysed by nicotinamide-nucleotide amidase: Q8Z05_15045.
- L-Rhamnose <=> L-Rhamnulose (R02437, EC 5.3.1.14). Catalysed by L-rhamnose isomerase / sugar isomerase: rhaI (Q8Z05_03495).
- L-Rhamnulose <=> L-Rhamnulose 1-phosphate. ATP + L-Rhamnulose <=> ADP + L-Rhamnulose 1-phosphate (R03014, EC 2.7.1.5). Catalysed by rhamnulokinase: Q8Z05_03485.
- Deoxycytidine <=> Deoxyuridine. Deoxycytidine + H2O <=> Deoxyuridine + Ammonia (R02485, EC 3.5.4.5). Catalysed by cytidine deaminase: Q8Z05_13550.
- Deoxyuridine <=> dUMP. ATP + Deoxyuridine <=> ADP + dUMP (R02099, EC 2.7.1.21). Catalysed by thymidine kinase: Q8Z05_15935.
- Deoxyuridine <=> dUMP. dUMP + H2O <=> Deoxyuridine + Orthophosphate (R02102, EC 3.1.3.5). Catalysed by 5'-nucleotidase: Q8Z05_11365; 5'-nucleotidase: Q8Z05_10570.
- Deoxyuridine <=> Uracil. Deoxyuridine + Orthophosphate <=> Uracil + 2-Deoxy-D-ribose 1-phosphate (R02484, EC 2.4.2.4, 2.4.2.1). Catalysed by thymidine phosphorylase: Q8Z05_13555; purine-nucleoside phosphorylase: Q8Z05_14155.
- Mannitol <=> D-Mannitol 1-phosphate. Protein N(pi)-phospho-L-histidine + Mannitol <=> Protein histidine + D-Mannitol 1-phosphate (R02704, EC 2.7.1.197). Catalysed by mannitol PTS system EIICBA or EIICB component: Q8Z05_07150.
- beta-D-Fructose 6-phosphate <=> alpha-D-Glucose 6-phosphate. alpha-D-Glucose 6-phosphate <=> beta-D-Fructose 6-phosphate (R02740, EC 5.3.1.9). Catalysed by glucose-6-phosphate isomerase: Q8Z05_18435.
- 2-Deoxy-D-ribose 5-phosphate <=> D-Glyceraldehyde 3-phosphate. 2-Deoxy-D-ribose 5-phosphate <=> D-Glyceraldehyde 3-phosphate + Acetaldehyde (R01066, EC 4.1.2.4). Catalysed by deoxyribose-phosphate aldolase: deoC (Q8Z05_14080).
- 2-Deoxy-D-ribose 5-phosphate <=> Deoxyribose. 2-Deoxy-D-ribose 5-phosphate + ADP <=> Deoxyribose + ATP (R02750, EC 2.7.1.15). Catalysed by ribokinase: Q8Z05_04990, Q8Z05_08450.
- 3-Oxoacyl-[acyl-carrier protein] <=> (3R)-3-Hydroxyacyl-[acyl-carrier protein]. (3R)-3-Hydroxyacyl-[acyl-carrier protein] + NADP+ <=> 3-Oxoacyl-[acyl-carrier protein] + NADPH + H+ (R02767, EC 1.1.1.100). Catalysed by 3-oxoacyl-[acyl-carrier protein] reductase: Q8Z05_02170, Q8Z05_16620, fabG, Q8Z05_18675.
- UDP-N-acetylmuramoyl-L-alanine <=> UDP-N-acetylmuramoyl-L-alanyl-D-glutamate. ATP + UDP-N-acetylmuramoyl-L-alanine + D-Glutamate <=> ADP + Orthophosphate + UDP-N-acetylmuramoyl-L-alanyl-D-glutamate (R02783, EC 6.3.2.9). Catalysed by UDP-N-acetylmuramoylalanine--D-glutamate ligase: murD (Q8Z05_15625).
- UDP-N-acetylmuramoyl-L-alanyl-gamma-D-glutamyl-L-lysine <=> UDPMurNAc(oyl-L-Ala-D-gamma-Glu-L-Lys-D-Ala-D-Ala). ATP + UDP-N-acetylmuramoyl-L-alanyl-gamma-D-glutamyl-L-lysine + D-Alanyl-D-alanine <=> ADP + Orthophosphate + UDPMurNAc(oyl-L-Ala-D-gamma-Glu-L-Lys-D-Ala-D-Ala) (R04573, EC 6.3.2.10). Catalysed by UDP-N-acetylmuramoyl-tripeptide--D-alanyl-D-alanine ligase: murF.
- UDPMurNAc(oyl-L-Ala-D-gamma-Glu-L-Lys-D-Ala-D-Ala) <=> MurAc(oyl-L-Ala-D-gamma-Glu-L-Lys-D-Ala-D-Ala)-diphospho-undecaprenol. UDPMurNAc(oyl-L-Ala-D-gamma-Glu-L-Lys-D-Ala-D-Ala) + di-trans,poly-cis-Undecaprenyl phosphate <=> UMP + MurAc(oyl-L-Ala-D-gamma-Glu-L-Lys-D-Ala-D-Ala)-diphospho-undecaprenol (R05629, EC 2.7.8.13). Catalysed by phospho-N-acetylmuramoyl-pentapeptide-transferase: mraY.
- MurAc(oyl-L-Ala-D-gamma-Glu-L-Lys-D-Ala-D-Ala)-diphospho-undecaprenol <=> Undecaprenyl-diphospho-N-acetylmuramoyl-(N-acetylglucosamine)-L-alanyl-gamma-D-glutamyl-L-lysyl-D-alanyl-D-alanine. MurAc(oyl-L-Ala-D-gamma-Glu-L-Lys-D-Ala-D-Ala)-diphospho-undecaprenol + UDP-N-acetyl-alpha-D-glucosamine <=> Undecaprenyl-diphospho-N-acetylmuramoyl-(N-acetylglucosamine)-L-alanyl-gamma-D-glutamyl-L-lysyl-D-alanyl-D-alanine + UDP (R05662, EC 2.4.1.227). Catalysed by UDP-N-acetylglucosamine--N-acetylmuramyl-(pentapeptide) pyrophosphoryl-undecaprenol N-acetylglucosamine transferase: murG.
- Undecaprenyl-diphospho-N-acetylmuramoyl-(N-acetylglucosamine)-L-alanyl-gamma-D-glutamyl-L-lysyl-D-alanyl-D-alanine <=> Undecaprenyl-diphospho-N-acetylmuramoyl-(N-acetylglucosamine)-L-alanyl-D-isoglutaminyl-L-lysyl-D-alanyl-D-alanine. ATP + Undecaprenyl-diphospho-N-acetylmuramoyl-(N-acetylglucosamine)-L-alanyl-gamma-D-glutamyl-L-lysyl-D-alanyl-D-alanine + Ammonia <=> ADP + Orthophosphate + Undecaprenyl-diphospho-N-acetylmuramoyl-(N-acetylglucosamine)-L-alanyl-D-isoglutaminyl-L-lysyl-D-alanyl-D-alanine (R05030, EC 6.3.5.13). Catalysed by lipid II isoglutaminyl synthase (glutamine-hydrolysing): Q8Z05_19665; lipid II isoglutaminyl synthase (glutamine-hydrolysing): Q8Z05_19660.
- Undecaprenyl-diphospho-N-acetylmuramoyl-(N-acetylglucosamine)-L-alanyl-gamma-D-glutamyl-L-lysyl-D-alanyl-D-alanine <=> Undecaprenyl-diphospho-N-acetylmuramoyl-(N-acetylglucosamine)-L-alanyl-gamma-D-glutamyl-L-lysyl-(L-alanyl)-D-alanyl-D-alanine. L-Alanyl-tRNA + Undecaprenyl-diphospho-N-acetylmuramoyl-(N-acetylglucosamine)-L-alanyl-gamma-D-glutamyl-L-lysyl-D-alanyl-D-alanine <=> tRNA(Ala) + Undecaprenyl-diphospho-N-acetylmuramoyl-(N-acetylglucosamine)-L-alanyl-gamma-D-glutamyl-L-lysyl-(L-alanyl)-D-alanyl-D-alanine (R08779, EC 2.3.2.10). Catalysed by serine/alanine adding enzyme: Q8Z05_11825.
- XTP <=> Xanthosine 5'-phosphate. XTP + H2O <=> Xanthosine 5'-phosphate + Diphosphate (R02720, EC 3.6.1.66). Catalysed by XTP/dITP diphosphohydrolase: rdgB.
- Pantetheine <=> Pantetheine 4'-phosphate. ATP + Pantetheine <=> ADP + Pantetheine 4'-phosphate (R02971, EC 2.7.1.33). Catalysed by type I pantothenate kinase: coaA.
- 3-Mercaptolactate <=> Mercaptopyruvate. 3-Mercaptolactate + NAD+ <=> Mercaptopyruvate + NADH + H+ (R03104, EC 1.1.1.27). Catalysed by L-lactate dehydrogenase: Q8Z05_07025.
- UDP-N-acetylmuramoyl-L-alanine <=> UDP-N-acetylmuramate. ATP + UDP-N-acetylmuramate + L-Alanine <=> ADP + Orthophosphate + UDP-N-acetylmuramoyl-L-alanine (R03193, EC 6.3.2.8). Catalysed by UDP-N-acetylmuramate--alanine ligase: murC (Q8Z05_15640).
- O-Acetyl-L-homoserine <=> L-Cystathionine. O-Acetyl-L-homoserine + L-Cysteine <=> L-Cystathionine + Acetate (R03217, EC 2.5.1.48). Catalysed by cystathionine gamma-synthase: Q8Z05_02195, Q8Z05_11520.
- 4-Trimethylammoniobutanal <=> 4-Trimethylammoniobutanoate. 4-Trimethylammoniobutanal + NAD+ + H2O <=> 4-Trimethylammoniobutanoate + NADH + H+ (R03283, EC 1.2.1.3). Catalysed by aldehyde dehydrogenase (NAD+): Q8Z05_04880, Q8Z05_17815, Q8Z05_19955.
- 3-Hydroxyphenylacetate <=> 3,4-Dihydroxyphenylacetate. 3-Hydroxyphenylacetate + Oxygen + NADH + H+ <=> 3,4-Dihydroxyphenylacetate + NAD+ + H2O (R03299, EC 1.14.14.9). Catalysed by 4-hydroxyphenylacetate 3-monooxygenase: hpaB.
- 2-Carboxy-2,5-dihydro-5-oxofuran-2-acetate <=> 3-Carboxy-cis,cis-muconate (R03307, EC 5.5.1.2). Catalysed by 3-carboxy-cis,cis-muconate cycloisomerase: Q8Z05_07455.
- 3-Carboxy-cis,cis-muconate <=> 3,4-Dihydroxybenzoate. 3,4-Dihydroxybenzoate + Oxygen <=> 3-Carboxy-cis,cis-muconate (R01631, EC 1.13.11.3). Catalysed by protocatechuate 3,4-dioxygenase, alpha subunit: pcaG (Q8Z05_07460); protocatechuate 3,4-dioxygenase, beta subunit: pcaH (Q8Z05_07465).
- 2-Carboxy-2,5-dihydro-5-oxofuran-2-acetate <=> 2-Oxo-2,3-dihydrofuran-5-acetate. 2-Carboxy-2,5-dihydro-5-oxofuran-2-acetate <=> 2-Oxo-2,3-dihydrofuran-5-acetate + CO2 (R03470, EC 4.1.1.44). Catalysed by 4-carboxymuconolactone decarboxylase: pcaC (Q8Z05_07445).
- Carbamate <=> Carbamoyl phosphate. ATP + Carbamate <=> ADP + Carbamoyl phosphate (R01395, EC 6.3.5.5). Catalysed by carbamoyl-phosphate synthase large subunit: carB; carbamoyl-phosphate synthase small subunit: carA.
- D-Allose 6-phosphate <=> D-Allulose 6-phosphate (R09030, EC 5.3.1.6). Catalysed by ribose 5-phosphate isomerase B: Q8Z05_06860, Q8Z05_12400, Q8Z05_20185.
- L-Selenocysteine <=> L-Alanine + Hydrogen selenide. L-Selenocysteine + Reduced acceptor <=> Hydrogen selenide + L-Alanine + Acceptor (R03599, EC 4.4.1.16). Catalysed by cysteine desulfurase / selenocysteine lyase: Q8Z05_14030.
- 2-Dehydro-3-deoxy-L-fuconate <=> L-Fuconate. L-Fuconate <=> 2-Dehydro-3-deoxy-L-fuconate + H2O (R03688, EC 4.2.1.68). Catalysed by L-fuconate dehydratase: Q8Z05_09195.
- Aminoacetone <=> Methylglyoxal. Aminoacetone + H2O + Oxygen <=> Methylglyoxal + Ammonia + Hydrogen peroxide (R02529, EC 1.4.3.21). Catalysed by primary-amine oxidase: Q8Z05_04475.
- Phylloquinone <=> Phylloquinol. Phylloquinone + NADH + H+ <=> Phylloquinol + NAD+ (R03816, EC 1.6.5.2). Catalysed by NAD(P)H dehydrogenase (quinone): Q8Z05_06850, Q8Z05_18090.
- Glutaminyl-tRNA <=> L-Glutamyl-tRNA(Gln). Glutaminyl-tRNA + L-Glutamate + Orthophosphate + ADP <=> L-Glutamyl-tRNA(Gln) + L-Glutamine + ATP + H2O (R03905, EC 6.3.5.7). Catalysed by aspartyl-tRNA(Asn)/glutamyl-tRNA(Gln) amidotransferase subunit A: gatA (Q8Z05_14375); aspartyl-tRNA(Asn)/glutamyl-tRNA(Gln) amidotransferase subunit B: gatB (Q8Z05_14380); aspartyl-tRNA(Asn)/glutamyl-tRNA(Gln) amidotransferase subunit C: gatC (Q8Z05_14370).
- 2-Hydroxyglutarate <=> 2-Hydroxyglutaryl-CoA. Acetyl-CoA + 2-Hydroxyglutarate <=> Acetate + 2-Hydroxyglutaryl-CoA (R04000, EC 2.8.3.12). Catalysed by glutaconate CoA-transferase, subunit A: Q8Z05_16820; glutaconate CoA-transferase, subunit B: Q8Z05_16825.
- 3-Hydroxyisovaleryl-CoA <=> 3-Methylcrotonyl-CoA. 3-Hydroxyisovaleryl-CoA <=> 3-Methylcrotonyl-CoA + H2O (R04137, EC 4.2.1.17). Catalysed by enoyl-CoA hydratase: Q8Z05_10215.
- alpha-D-Galactosyl-(1->4)-beta-D-galactosyl-(1->4)-beta-D-glucosyl-(1<->1)-ceramide <=> Lactosylceramide. alpha-D-Galactosyl-(1->4)-beta-D-galactosyl-(1->4)-beta-D-glucosyl-(1<->1)-ceramide + H2O <=> D-Galactose + Lactosylceramide (R03618, EC 3.2.1.22). Catalysed by alpha-galactosidase: Q8Z05_03900.
- (2S,3S)-3-Hydroxy-2-methylbutanoyl-CoA <=> 2-Methylbut-2-enoyl-CoA. (2S,3S)-3-Hydroxy-2-methylbutanoyl-CoA <=> 2-Methylbut-2-enoyl-CoA + H2O (R04204, EC 4.2.1.17). Catalysed by enoyl-CoA hydratase: Q8Z05_10215.
- 2-Methylbut-2-enoyl-CoA <=> (S)-2-Methylbutanoyl-CoA. (S)-2-Methylbutanoyl-CoA + Acceptor <=> 2-Methylbut-2-enoyl-CoA + Reduced acceptor (R03172, EC 1.3.8.5). Catalysed by short-chain 2-methylacyl-CoA dehydrogenase: Q8Z05_14705.
- 4-Hydroxyphenylethanol <=> 4-Hydroxyphenylacetaldehyde. 4-Hydroxyphenylethanol + NAD+ <=> 4-Hydroxyphenylacetaldehyde + NADH + H+ (R04304, EC 1.1.1.90). Catalysed by aryl-alcohol dehydrogenase: Q8Z05_16775, Q8Z05_16790.
- Phenylpropanoate <=> cis-3-(Carboxy-ethyl)-3,5-cyclo-hexadiene-1,2-diol. Phenylpropanoate + Oxygen + NADH + H+ <=> cis-3-(Carboxy-ethyl)-3,5-cyclo-hexadiene-1,2-diol + NAD+ (R06782, EC 1.14.12.19). Catalysed by 3-phenylpropionate/trans-cinnamate dioxygenase ferredoxin reductase component: Q8Z05_00485, Q8Z05_14085, Q8Z05_17805; 3-phenylpropionate/trans-cinnamate dioxygenase ferredoxin component: Q8Z05_18485.
- 5-Hydroxyindoleacetaldehyde <=> 5-Hydroxyindoleacetate. 5-Hydroxyindoleacetaldehyde + NAD+ + H2O <=> 5-Hydroxyindoleacetate + H+ + NADH (R04903, EC 1.2.1.3). Catalysed by aldehyde dehydrogenase (NAD+): Q8Z05_04880, Q8Z05_17815, Q8Z05_19955.
- L-Selenocysteine <=> L-Selenocystathionine. O-Phosphorylhomoserine + L-Selenocysteine <=> L-Selenocystathionine + Orthophosphate (R04944, EC 2.5.1.48). Catalysed by cystathionine gamma-synthase: Q8Z05_02195, Q8Z05_11520.
- Selenohomocysteine <=> L-Selenomethionine. Selenohomocysteine + 5-Methyltetrahydropteroyltri-L-glutamate <=> L-Selenomethionine + Tetrahydropteroyltri-L-glutamate (R09365, EC 2.1.1.13, 2.1.1.14). Catalysed by 5-methyltetrahydrofolate--homocysteine methyltransferase: metH; 5-methyltetrahydropteroyltriglutamate--homocysteine methyltransferase: metE.
- L-Selenomethionine <=> Methaneselenol. L-Selenomethionine + H2O <=> Methaneselenol + Ammonia + 2-Oxobutanoate (R04770, EC 4.4.1.11). Catalysed by methionine-gamma-lyase: Q8Z05_01095.
- L-Selenomethionine <=> Selenomethionyl-tRNA(Met). ATP + L-Selenomethionine + tRNA(Met) <=> AMP + Diphosphate + Selenomethionyl-tRNA(Met) (R04773, EC 6.1.1.10). Catalysed by methionyl-tRNA synthetase: metG (Q8Z05_20820).
- L-Selenocysteine <=> L-Selenocystathionine. O-Succinyl-L-homoserine + L-Selenocysteine <=> L-Selenocystathionine + Succinate (R04946, EC 2.5.1.48). Catalysed by cystathionine gamma-synthase: Q8Z05_02195, Q8Z05_11520.
- D-Urobilinogen <=> Bilirubin beta-diglucuronide. Bilirubin beta-diglucuronide + 2 H2O + 3 Reduced acceptor <=> D-Urobilinogen + 2 D-Glucuronate + 3 Acceptor (R04979, EC 3.2.1.31). Catalysed by beta-glucuronidase: uidA.
- trans-3-Chloroacrylic acid <=> trans-3-Chloroallyl aldehyde. trans-3-Chloroallyl aldehyde + H2O <=> trans-3-Chloroacrylic acid + 2 H+ (R05237, EC 1.2.1.3). Catalysed by aldehyde dehydrogenase (NAD+): Q8Z05_04880, Q8Z05_17815, Q8Z05_19955.
- trans-3-Chloroallyl aldehyde <=> trans-3-Chloro-2-propene-1-ol. trans-3-Chloro-2-propene-1-ol + NAD+ <=> trans-3-Chloroallyl aldehyde + NADH + H+ (R05233, EC 1.1.1.1). Catalysed by alcohol dehydrogenase, propanol-preferring: adhP, Q8Z05_09790.
- cis-3-Chloroacrylic acid <=> cis-3-Chloroallyl aldehyde. cis-3-Chloroallyl aldehyde + H2O <=> cis-3-Chloroacrylic acid + 2 H+ (R05238, EC 1.2.1.3). Catalysed by aldehyde dehydrogenase (NAD+): Q8Z05_04880, Q8Z05_17815, Q8Z05_19955.
- cis-3-Chloroallyl aldehyde <=> cis-3-Chloro-2-propene-1-ol. cis-3-Chloro-2-propene-1-ol + NAD+ <=> cis-3-Chloroallyl aldehyde + NADH + H+ (R05234, EC 1.1.1.1). Catalysed by alcohol dehydrogenase, propanol-preferring: adhP, Q8Z05_09790.
- Chloroacetic acid <=> Chloroacetaldehyde. Chloroacetaldehyde + NAD+ + H2O <=> Chloroacetic acid + NADH + H+ (R05286, EC 1.2.1.3). Catalysed by aldehyde dehydrogenase (NAD+): Q8Z05_04880, Q8Z05_17815, Q8Z05_19955.
- Adipate semialdehyde <=> Adipate. Adipate semialdehyde + NADP+ + H2O <=> Adipate + NADPH + H+ (R05099, EC 1.2.1.4). Catalysed by NADP-dependent aldehyde dehydrogenase: Q8Z05_03630.
- cis-2-Chloro-4-carboxymethylenebut-2-en-1,4-olide <=> 2-Chloromaleylacetate. cis-2-Chloro-4-carboxymethylenebut-2-en-1,4-olide + H2O <=> 2-Chloromaleylacetate (R05511, EC 3.1.1.45). Catalysed by carboxymethylenebutenolidase: Q8Z05_03325, Q8Z05_19865.
- D-Galactarate <=> 5-Dehydro-4-deoxy-D-glucarate. D-Galactarate <=> 5-Dehydro-4-deoxy-D-glucarate + H2O (R05608, EC 4.2.1.42). Catalysed by L-talarate/galactarate dehydratase: Q8Z05_08150.
- L-Allothreonine <=> Glycine. L-Allothreonine <=> Glycine + Acetaldehyde (R06171, EC 4.1.2.48). Catalysed by threonine aldolase: Q8Z05_16065.
- (R,R)-Tartaric acid <=> 2-Hydroxy-3-oxosuccinate. (R,R)-Tartaric acid + NAD+ <=> 2-Hydroxy-3-oxosuccinate + NADH + H+ (R06180, EC 1.1.1.93). Catalysed by tartrate dehydrogenase/decarboxylase / D-malate dehydrogenase: Q8Z05_17465.
- (R)-Lipoate <=> Lipoyl-AMP. ATP + (R)-Lipoate <=> Diphosphate + Lipoyl-AMP (R07770, EC 6.3.1.20). Catalysed by lipoate---protein ligase: Q8Z05_18590.
- 2-Fluorobenzoate <=> 2-Fluorocyclohexadiene-cis,cis-1,2-diol-1-carboxylate. 2-Fluorobenzoate + NADH + H+ + Oxygen <=> 2-Fluorocyclohexadiene-cis,cis-1,2-diol-1-carboxylate + NAD+ (R08100, EC 1.14.12.10). Catalysed by benzoate/toluate 1,2-dioxygenase subunit alpha: benA; benzoate/toluate 1,2-dioxygenase subunit beta: benB; benzoate/toluate 1,2-dioxygenase reductase component: benC.
- 3-Fluorobenzoate <=> 5-Fluorocyclohexadiene-cis,cis-1,2-diol-1-carboxylate. 3-Fluorobenzoate + NADH + H+ + Oxygen <=> 5-Fluorocyclohexadiene-cis,cis-1,2-diol-1-carboxylate + NAD+ (R08109, EC 1.14.12.10). Catalysed by benzoate/toluate 1,2-dioxygenase subunit alpha: benA; benzoate/toluate 1,2-dioxygenase subunit beta: benB; benzoate/toluate 1,2-dioxygenase reductase component: benC.
- 5-Fluorocyclohexadiene-cis,cis-1,2-diol-1-carboxylate <=> 4-Fluorocatechol. 5-Fluorocyclohexadiene-cis,cis-1,2-diol-1-carboxylate + NAD+ <=> 4-Fluorocatechol + NADH + CO2 + H+ (R08112, EC 1.3.1.25). Catalysed by dihydroxycyclohexadiene carboxylate dehydrogenase: Q8Z05_21375.
- 4-Fluorocatechol <=> 3-Fluoro-cis,cis-muconate. 4-Fluorocatechol + Oxygen <=> 3-Fluoro-cis,cis-muconate (R08115, EC 1.13.11.1). Catalysed by catechol 1,2-dioxygenase: catA.
- 4-Fluoromuconolactone <=> 2-Maleylacetate. 4-Fluoromuconolactone + H2O <=> 2-Maleylacetate + Hydrofluoric acid (R08121, EC 3.1.1.45). Catalysed by carboxymethylenebutenolidase: Q8Z05_03325, Q8Z05_19865.
- 4-Fluorobenzoate <=> 4-Fluorocyclohexadiene-cis,cis-1,2-diol-1-carboxylate. 4-Fluorobenzoate + NADH + H+ + Oxygen <=> 4-Fluorocyclohexadiene-cis,cis-1,2-diol-1-carboxylate + NAD+ (R08110, EC 1.14.12.10). Catalysed by benzoate/toluate 1,2-dioxygenase subunit alpha: benA; benzoate/toluate 1,2-dioxygenase subunit beta: benB; benzoate/toluate 1,2-dioxygenase reductase component: benC.
- 4-Fluorocyclohexadiene-cis,cis-1,2-diol-1-carboxylate <=> 4-Fluorocatechol. 4-Fluorocyclohexadiene-cis,cis-1,2-diol-1-carboxylate + NAD+ <=> 4-Fluorocatechol + NADH + CO2 + H+ (R08113, EC 1.3.1.25). Catalysed by dihydroxycyclohexadiene carboxylate dehydrogenase: Q8Z05_21375.
- 1D-chiro-Inositol <=> 1-Keto-D-chiro-inositol. 1D-chiro-Inositol + NAD+ <=> 1-Keto-D-chiro-inositol + NADH + H+ (R09951, EC 1.1.1.369). Catalysed by myo-inositol 2-dehydrogenase / D-chiro-inositol 1-dehydrogenase: Q8Z05_12105, Q8Z05_12145, Q8Z05_12155, Q8Z05_17575.
- Linamarin <=> Acetone cyanohydrin. Linamarin + H2O <=> Acetone cyanohydrin + beta-D-Glucose (R10040, EC 3.2.1.21). Catalysed by beta-glucosidase: Q8Z05_02595, Q8Z05_03670, Q8Z05_16705, Q8Z05_16800; beta-glucosidase: Q8Z05_01755, Q8Z05_04205.
- Propan-2-ol <=> Acetone. Propan-2-ol + NAD+ <=> Acetone + NADH + H+ (R10703, EC 1.1.1.-). Catalysed by alcohol dehydrogenase: Q8Z05_06925.
- (S)-2-Aminobutanoate <=> 2-Oxobutanoate. (S)-2-Aminobutanoate + 2-Oxoglutarate <=> 2-Oxobutanoate + L-Glutamate (R10991, EC 2.6.1.42). Catalysed by branched-chain amino acid aminotransferase: Q8Z05_20800.
- (R)-Lipoate <=> Enzyme N6-(lipoyl)lysine. ATP + (R)-Lipoate + [Lipoyl-carrier protein]-L-lysine <=> Protein N6-(lipoyl)lysine + AMP + Diphosphate (R11143, EC 6.3.1.20). Catalysed by lipoate---protein ligase: Q8Z05_18590.
- Isomaltose <=> D-Glucose. Isomaltose + H2O <=> alpha-D-Glucose + D-Glucose (R01718, EC 3.2.1.10). Catalysed by oligo-1,6-glucosidase: Q8Z05_12600.
- (R)-Lipoate <=> Lipoylprotein. ATP + (R)-Lipoate + Glycine cleavage system H <=> Lipoylprotein + AMP + Diphosphate (R12433, EC 6.3.1.20). Catalysed by lipoate---protein ligase: Q8Z05_18590.
- Dihydrolipoate <=> Dihydrolipoyl-AMP. ATP + Dihydrolipoate <=> Dihydrolipoyl-AMP + Diphosphate (R12434). Catalysed by lipoate---protein ligase: Q8Z05_18590.
- Daidzin <=> Daidzein. Daidzin + H2O <=> Daidzein + beta-D-Glucose (R13051, EC 3.2.1.21). Catalysed by beta-glucosidase: Q8Z05_02595, Q8Z05_03670, Q8Z05_16705, Q8Z05_16800; beta-glucosidase: Q8Z05_01755, Q8Z05_04205.
- Acyl-[acyl-carrier protein] + Malonyl-[acyl-carrier protein] <=> 3-Oxoacyl-[acyl-carrier protein] + CO2 + Acyl-carrier protein (R02768, EC 2.3.1.179). Catalysed by 3-oxoacyl-[acyl-carrier-protein] synthase II: Q8Z05_09605, fabF.

[Other genes on the map]
- atpB (Q8Z05_21230): F0F1 ATP synthase subunit A [K02108]
- Q8Z05_21220: F0F1 ATP synthase subunit B [K02109]
- atpE (Q8Z05_21225): ATP synthase F0 subunit C [K02110]
- atpA (Q8Z05_21210): F0F1 ATP synthase subunit alpha [K02111; EC 7.1.2.2, 7.2.2.1]
- atpD (Q8Z05_21200): F0F1 ATP synthase subunit beta [K02112; EC 7.1.2.2, 7.2.2.1]
- Q8Z05_21215: F0F1 ATP synthase subunit delta [K02113]
- Q8Z05_21195: F0F1 ATP synthase subunit epsilon [K02114]
- Q8Z05_21205: F0F1 ATP synthase subunit gamma [K02115]
- ctaD (Q8Z05_19170): cytochrome c oxidase subunit I [K02274; EC 7.1.1.9]
- coxB (Q8Z05_19175): cytochrome c oxidase subunit II [K02275; EC 7.1.1.9]
- Q8Z05_19135: heme-copper oxidase subunit III [K02276; EC 7.1.1.9]
- nagB (Q8Z05_04510): glucosamine-6-phosphate deaminase [K02564; EC 3.5.99.6]
- nagB (Q8Z05_21125): glucosamine-6-phosphate deaminase [K02564; EC 3.5.99.6]
- Q8Z05_15605: penicillin-binding protein 2 [K03587; EC 3.4.16.4]
- Q8Z05_13605: FAD-dependent oxidoreductase [K03885; EC 1.6.5.9]
- Q8Z05_19140: cytochrome c [K03889; EC 7.1.1.8]
- Q8Z05_19145: Rieske 2Fe-2S domain-containing protein [K03890; EC 7.1.1.8]
- Q8Z05_19150: cytochrome bc complex cytochrome b subunit [K03891; EC 7.1.1.8]
- Q8Z05_08035: penicillin-binding protein 2 [K05364]
- dacB (Q8Z05_08825): D-alanyl-D-alanine carboxypeptidase/D-alanyl-D-alanine-endopeptidase [K07259; EC 3.4.16.4, 3.4.21.-]
- Q8Z05_01430: M15 family metallopeptidase [K07260; EC 3.4.17.14]
- Q8Z05_07825: glycosyltransferase family 39 protein [K14340; EC 2.4.1.-]
- Q8Z05_08995: acyl-CoA desaturase [K22769; EC 1.14.19.-]
- Q8Z05_08990: ferredoxin reductase [K22770]
- Q8Z05_10290: cytochrome c oxidase subunit 4 [K27109; EC 7.1.1.9]
- Q8Z05_19165: cytochrome c oxidase subunit 4 [K27109; EC 7.1.1.9]

[Modules complete in this genome]
- Valine/isoleucine biosynthesis, pyruvate => valine / 2-oxobutanoate => isoleucine (M00019)
- Serine biosynthesis, glycerate-3P => serine (M00020)
- Cysteine biosynthesis, serine => cysteine (M00021)
- Shikimate pathway, phosphoenolpyruvate + erythrose-4P => chorismate (M00022)
- Tetrahydrofolate biosynthesis, GTP => THF (M00126)
- Histidine biosynthesis, PRPP => histidine (M00026)
- Ornithine biosynthesis, glutamate => ornithine (M00028)
- De novo purine biosynthesis, PRPP + glutamine => IMP (M00048)
- Adenine ribonucleotide biosynthesis, IMP => ADP,ATP (M00049)
- Guanine ribonucleotide biosynthesis, IMP => GDP,GTP (M00050)
- Pyrimidine ribonucleotide biosynthesis, UMP => UDP/UTP,CDP/CTP (M00052)
- Deoxyribonucleotide biosynthesis, ADP/GDP/CDP/UDP => dATP/dGTP/dCTP/dUTP (M00053)
- beta-Oxidation, acyl-CoA synthesis (M00086)
- Glucuronate degradation, glucuronate => pyruvate + glyceraldehyde-3P (M00061)
- C1-unit interconversion, prokaryotes (M00140)
- Formaldehyde assimilation, ribulose monophosphate pathway (M00345)
- Histidine degradation, histidine => N-formiminoglutamate => glutamate (M00045)
- Succinate dehydrogenase, prokaryotes (M00149)
- Citrate cycle, first carbon oxidation, oxaloacetate => 2-oxoglutarate (M00010)
- Citrate cycle, second carbon oxidation, 2-oxoglutarate => oxaloacetate (M00011)
- Glycolysis, core module involving three-carbon compounds (M00002)
- Gluconeogenesis, oxaloacetate => fructose-6P (M00003)
- Pentose phosphate pathway (Pentose phosphate cycle) (M00004)
- PRPP biosynthesis, ribose-5P => PRPP (M00005)
- Pentose phosphate pathway, oxidative phase, glucose-6P => ribulose-5P (M00006)
- Glycolysis (Embden-Meyerhof pathway), glucose => pyruvate (M00001)
- NAD biosynthesis, aspartate => quinolinate => NAD (M00115)
- Pantothenate biosynthesis, valine/L-aspartate => pantothenate (M00119)
- Pentose phosphate pathway, non-oxidative phase, fructose-6P => ribose-5P (M00007)
- Citrate cycle (TCA cycle, Krebs cycle) (M00009)
- Proline biosynthesis, glutamate => proline (M00015)
- Lysine biosynthesis, succinyl-DAP pathway, aspartate => lysine (M00016)
- Threonine biosynthesis, aspartate => homoserine => threonine (M00018)
- Coenzyme A biosynthesis, pantothenate => CoA (M00120)
- Cytochrome bc1 complex respiratory unit (M00151)
- Cytochrome c oxidase, prokaryotes (M00155)
- UDP-Glc biosynthesis, Glc => UDP-Glc (M00549)
- Betaine biosynthesis, choline => betaine (M00555)
- Glycine cleavage system (M00621)
- Galactose degradation, Leloir pathway, galactose => alpha-D-glucose-1P (M00632)
- Assimilatory nitrate reduction, nitrate => ammonia (M00531)
- UDP-Gal biosynthesis, Gal => UDP-Gal (M00554)
- Dissimilatory nitrate reduction, nitrate => ammonia (M00530)
- Benzoate degradation, benzoate => catechol / methylbenzoate => methylcatechol (M00551)
- Isoleucine biosynthesis, threonine => 2-oxobutanoate => isoleucine (M00570)
- F-type ATPase, prokaryotes and chloroplasts (M00157)
- Phosphate acetyltransferase-acetate kinase pathway, acetyl-CoA => acetate (M00579)
- Leucine biosynthesis, 2-oxoisovalerate => 2-oxoisocaproate (M00432)
- Pyruvate oxidation, pyruvate => acetyl-CoA (M00307)
- Arginine biosynthesis, ornithine => arginine (M00844)
- Siroheme biosynthesis, glutamyl-tRNA => siroheme (M00846)
- Glycogen degradation, glycogen => glucose-6P (M00855)
- dTDP-L-Rha biosynthesis, Glc-1P => dTDP-L-Rha (M00793)
- Lipoic acid biosynthesis, plants and bacteria, octanoyl-ACP => dihydrolipoyl-E2/H (M00881)
- Pyrimidine deoxyribonucleotide biosynthesis, UDP => dTTP (M00938)
- Betaine degradation, bacteria, betaine => pyruvate (M00975)
- Proline degradation, proline => glutamate (M00970)
- UDP-GlcNAc biosynthesis, prokaryotes, Fru-6P => UDP-GlcNAc (M00909)
- Pyridoxal phosphate biosynthesis, R5P + glyceraldehyde-3P + glutamine => pyridoxal-P (M00916)
- UDP-MurNAc biosynthesis, Fru-6P => UDP-MurNAc (M00995)
- UDP-Galf biosynthesis, UDP-Glc => UDP-Galf (M01004)
- Methylcitrate cycle (M00982)
- GDP-Man biosynthesis, Fru-6P => GDP-Man (M01000)

[Related pathways]
- Glycolysis / Gluconeogenesis; Citrate cycle (TCA cycle); Pentose phosphate pathway; Pentose and glucuronate interconversions; Fructose and mannose metabolism; Galactose metabolism; Ascorbate and aldarate metabolism; Fatty acid biosynthesis; Fatty acid degradation; Mycolic acid biosynthesis; Ubiquinone and other terpenoid-quinone biosynthesis; Oxidative phosphorylation; Arginine biosynthesis; Purine metabolism; Pyrimidine metabolism; Alanine, aspartate and glutamate metabolism; Glycine, serine and threonine metabolism; Monobactam biosynthesis; Cysteine and methionine metabolism; Valine, leucine and isoleucine degradation; Valine, leucine and isoleucine biosynthesis; Lysine biosynthesis; Lysine degradation; Arginine and proline metabolism; Carbapenem biosynthesis; Histidine metabolism; Tyrosine metabolism; Phenylalanine metabolism; Chlorocyclohexane and chlorobenzene degradation; Benzoate degradation; Fluorobenzoate degradation; Tryptophan metabolism; Phenylalanine, tyrosine and tryptophan biosynthesis; Novobiocin biosynthesis; beta-Alanine metabolism; Taurine and hypotaurine metabolism; Selenocompound metabolism; Cyanoamino acid metabolism; D-Amino acid metabolism; Glutathione metabolism; Starch and sucrose metabolism; Other glycan degradation; Other types of O-glycan biosynthesis; Mannose type O-glycan biosynthesis; Amino sugar and nucleotide sugar metabolism; Streptomycin biosynthesis; Polyketide sugar unit biosynthesis; Acarbose and validamycin biosynthesis; Lipopolysaccharide biosynthesis; O-Antigen nucleotide sugar biosynthesis; O-Antigen repeat unit biosynthesis; Exopolysaccharide biosynthesis; Peptidoglycan biosynthesis; Teichoic acid biosynthesis; Glycerolipid metabolism; Inositol phosphate metabolism; Glycerophospholipid metabolism; Arabinogalactan biosynthesis - Mycobacterium; alpha-Linolenic acid metabolism; Sphingolipid metabolism; Pyruvate metabolism; Xylene degradation; Toluene degradation; Chloroalkane and chloroalkene degradation; Naphthalene degradation; Aminobenzoate degradation; Glyoxylate and dicarboxylate metabolism; Nitrotoluene degradation; Propanoate metabolism; Styrene degradation; Butanoate metabolism; C5-Branched dibasic acid metabolism; One carbon pool by folate; Methane metabolism; Carbon fixation by Calvin cycle; Other carbon fixation pathways; Thiamine metabolism; Riboflavin metabolism; Vitamin B6 metabolism; Nicotinate and nicotinamide metabolism; Pantothenate and CoA biosynthesis; Biotin metabolism; Lipoic acid metabolism; Folate biosynthesis; Atrazine degradation; Porphyrin metabolism; Terpenoid backbone biosynthesis; Pinene, camphor and geraniol degradation; Nitrogen metabolism; Sulfur metabolism; Caprolactam degradation; Degradation of flavonoids; Biosynthesis of various plant secondary metabolites; Biosynthesis of unsaturated fatty acids; Biosynthesis of siderophore group nonribosomal peptides
